A KEGG organism pathway
Organism: Acinetobacter sp. LoGeW2-3 (Prokaryotes > Bacteria > other Gammaproteobacteria > Acinetobacter)
The steps and any description are KEGG's general ones. This genome's genes are matched to them by orthology.
Only part of this genome's gene assignments is listed here.

[Interactions and regulation (reference wiring, genes placed by orthology)]
- Sulfate/Thiosulfate is linked to the complex of cysW + cysT + BS636_09940 [cysP] (relation type not given).
- Orthophosphate is linked to the complex of pstA + pstC (relation type not given).
- Alkanesulfonate is linked to BS636_06100 [ssuA] (relation type not given).
- L-Glutamate/L-Aspartate is linked to artP (relation type not given).
- Molybdate is linked to modA (relation type not given).
- Lipopolysaccharide is linked to the complex of lptB + lptG + lptF (relation type not given).
- Urea is linked to the complex of urtE + urtD + urtC + urtB + urtA (relation type not given).

[Genes]
- modA (BS636_12810): molybdate transport system substrate-binding protein [K02020]
- pstC (BS636_13075): phosphate transport system permease protein [K02037]
- pstA (BS636_13080): phosphate transport system permease protein [K02038]
- cysT (BS636_09925): sulfate/thiosulfate transport system permease protein [K02046]
- cysW (BS636_09920): sulfate ABC transporter permease subunit CysW [K02047]
- BS636_09940: ABC transporter permease [K02048]
- BS636_03040: macrolide ABC transporter permease/ATP-binding protein MacB [K05685; EC 7.6.2.-]
- lptB (BS636_14390): lipopolysaccharide export system ATP-binding protein [K06861; EC 7.5.2.5]
- lptF (BS636_06535): lipopolysaccharide export system permease protein [K07091]
- artP (BS636_08590): glutamate/aspartate transport system ATP-binding protein [K10004; EC 7.4.2.1]
- msbA (BS636_11430): lipid A export permease/ATP-binding protein MsbA [K11085; EC 7.5.2.6]
- lptG (BS636_06540): lipopolysaccharide export system permease protein [K11720]
- urtA (BS636_04820): urea transport system substrate-binding protein [K11959]
- urtB (BS636_04815): urea transport system permease protein [K11960]
- urtC (BS636_04810): urea transport system permease protein [K11961]
- urtD (BS636_04805): urea transport system ATP-binding protein [K11962]
- urtE (BS636_04800): urea transport system ATP-binding protein [K11963]
- BS636_00385: ABC transporter substrate-binding protein [K13893]
- BS636_00370: microcin ABC transporter ATP-binding protein [K13896]
- BS636_06100: TetR family transcriptional regulator [K15553]
- BS636_12515: multidrug ABC transporter ATP-binding protein [K18893]
- BS636_06875: ABC transporter permease [K23163]

This pathway is ABC transporters - Acinetobacter sp. LoGeW2-3.
KEGG pathway acig02010
Class: Environmental Information Processing > Membrane transport

The ATP-binding cassette (ABC) transporters form one of the largest known protein families, and are widespread in bacteria, archaea, and eukaryotes. They couple ATP hydrolysis to active transport of a wide variety of substrates such as ions, sugars, lipids, sterols, peptides, proteins, and drugs. The structure of a prokaryotic ABC transporter usually consists of three components; typically two integral membrane proteins each having six transmembrane segments, two peripheral proteins that bind and hydrolyze ATP, and a periplasmic (or lipoprotein) substrate-binding protein. Many of the genes for the three components form operons as in fact observed in many bacterial and archaeal genomes. On the other hand, in a typical eukaryotic ABC transporter, the membrane spanning protein and the ATP-binding protein are fused, forming a multi-domain protein with the membrane-spanning domain (MSD) and the nucleotide-binding domain (NBD).
